Reactions with no subsystem in Synechococcus elongatus PCC 7942 = FACHB-805
Subsystem of syneco_glucose_bofdat (SBGlab/GEM-Synechococcus-elongatus-PCC-7942-iMS837), a genome-scale metabolic model of Synechococcus elongatus PCC 7942 = FACHB-805. It holds 33 reactions and 43 genes.

reaction | equation | compartment | EC | gene rule | PMID
HSDyi: Homoserine dehydrogenase  NADP   irreversible | L-Aspartate 4-semialdehyde + H+ + NADPH => L-Homoserine + NADP+ | cytosol | - | Synpcc7942_2090 | -
PC6AS: Precorrin-6A synthase | S-Adenosyl-L-methionine + H2O + Precorrin 5 => Acetate + S-Adenosyl-L-homocysteine + H+ + Precorrin 6X | cytosol | - | Synpcc7942_0190 | -
PDS2: Phytofluene dehydrogenase | NADP+ + Phytofluene => H+ + NADPH + zeta-Carotene | cytosol | - | Synpcc7942_1983 | -
BM_DNA: Biomass: DNA | 0.7237 dATP + 0.89986 dCTP + 0.89986 dGTP + 0.7237 dTTP => DNA component of biomass + 3.24711 Diphosphate | cytosol | - | Synpcc7942_0194 and Synpcc7942_0570 and Synpcc7942_2199 and Synpcc7942_0001 and Synpcc7942_0405 and Synpcc7942_0094 and Synpcc7942_0912 | -
BOF: Biomass objective function | 30 ATP + 0.00119 Biomass metabolite: cofactors and ions + 0.0793 Cell wall component of biomass + 0.0073 DNA component of biomass + 0.1587 Lipid component of biomass + 0.0221 Pigment component of biomass + 0.5099 Protein component of biomass + 0.1133 RNA component of biomass + 30 H2O => 30 ADP + 30 H+ + 30 Orthophosphate | cytosol | - | - | -
GLYCOR_nadp: D-Glycerate:NADP+ 2-oxidoreductase | H+ + Hydroxypyruvate + NADPH => D-Glycerate + NADP+ | cytosol | - | Synpcc7942_1857 | -
MPPM: D-Mannose 6-phosphate 1,6-phosphomutase | D-Mannose 6-phosphate <=> D-Mannose 1-phosphate | cytosol | - | Synpcc7942_1268 | -
AMPQT: S-adenosylmethionine: 2-demethylphylloquinone methyltransferase | S-Adenosyl-L-methionine + 2-Phytyl-1,4-naphthoquinone => S-Adenosyl-L-homocysteine + H+ + Phylloquinone | cytosol | - | Synpcc7942_1099 | -
BM_COFACTORS: Biomass objective function | 0.0213 5-Methyltetrahydrofolate [cytosol] + 0.0043 Cobamide coenzyme [cytosol] + 0.022 Biotinyl 5 AMP [cytosol] + 0.016 CoA [cytosol] + 0.0214 FAD [cytosol] + 0.6518 Fe2+ [cytosol] + 0.6518 Fe3+ [cytosol] + 0.0013 Potassium [cytosol] + 0.022 Lipoate (protein bound) [cytosol] + 0.0214 5,10-Methylenetetrahydrofolate [cytosol] + 0.0001 Sodium [cytosol] + 0.1708 NAD+ [cytosol] + 0.0043 NADH [cytosol] + 0.0107 NADP+ [cytosol] + 0.032 NADPH [cytosol] + 0.0169 Phylloquinone [cytosol] + 0.015 Plastoquinone-9 [thylakoid membrane] + 0.0344 Putrescine [cytosol] + 0.0213 siroheme [cytosol] + 0.0214 Tetrahydrofolate [cytosol] + 0.0213 Thiamin diphosphate [cytosol] + 0.0096 di-trans,poly-cis-Undecaprenyl diphosphate [cytosol] => Biomass metabolite: cofactors and ions [cytosol] | several | - | - | -
LYCBC1: Lycopene cyclase (gamma-carotene producing) | Lycopene <=> gamma-Carotene | cytosol | - | Synpcc7942_2062 or Synpcc7942_0652 | -
LYCBC2: Lycopene cyclase (beta-carotene producing) | gamma-Carotene <=> beta-Carotene | cytosol | - | Synpcc7942_2062 | -
BM_PIGMENTS: Biomass objective function | 0.1014 beta-Carotene + 0.507 Chlorophyll a + 0.507 Heptadecane + 0.2332 (3Z)-Phycocyanobilin + 0.2028 Zeaxanthin => Pigment component of biomass | cytosol | - | - | -
BOF_glucose_mixotrophy: nan | 30 ATP [cytosol] + 0.00212874 beta-Carotene [cytosol] + 0.00640139 Chlorophyll a [cytosol] + 0.0237852 Heptadecane [cytosol] + 0.0044992 (3Z)-Phycocyanobilin [cytosol] + 0.00402108 Zeaxanthin [cytosol] + 0.0877499 L-Tyrosine [cytosol] + 0.0543195 L-Tryptophan [cytosol] + 0.388543 L-Valine [cytosol] + 0.297951 L-Threonine [cytosol] + 0.397299 L-Serine [cytosol] + 0.250828 L-Arginine [cytosol] + 0.278719 L-Glutamine [cytosol] + 0.327264 L-Proline [cytosol] + 0.13772 L-Asparagine [cytosol] + 0.0690068 L-Methionine [cytosol] + 0.630035 L-Leucine [cytosol] + 0.117069 L-Lysine [cytosol] + 0.278762 L-Isoleucine [cytosol] + 0.0735379 L-Histidine [cytosol] + 0.728755 Glycine [cytosol] + 0.136494 L-Phenylalanine [cytosol] + 0.260944 L-Glutamate [cytosol] + 0.2613 L-Aspartate [cytosol] + 0.0608743 L-Cysteine [cytosol] + 0.864031 L-Alanine [cytosol] + 0.0744923 GTP [cytosol] + 0.0820677 CTP [cytosol] + 0.0675028 UTP [cytosol] + 0.0130909 dGTP [cytosol] + 0.0149091 dCTP [cytosol] + 0.011391 dTTP [cytosol] + 0.0110622 dATP [cytosol] + 0.006908 Digalactosyl-diacylglycerol(16:1(9Z)/16:0) [cytosol] + 0.004421 Digalactosyl-diacylglycerol(16:1(9Z)/16:1(9Z)) [cytosol] + 0.004653 Digalactosyl-diacylglycerol(18:1(9Z)/16:0) [cytosol] + 0.002225 Digalactosyl-diacylglycerol(18:1(9Z)/16:1(9Z)) [cytosol] + 0.0755206 O-antigen bound to core oligosaccharide lipid A (Synechococcus elongatus 7942) [extracellular space] + 0.00444013 Three linked disacharide pentapeptide murein units (uncrosslinked, middle of chain) [periplasm] + 30 H2O [cytosol] + 0.00284729 CoA [cytosol] + 0.0389276 Fe2+ [cytosol] + 0.0389276 Fe3+ [cytosol] + 0.0556012 Potassium [cytosol] + 0.09456 Sodium [cytosol] + 0.00328179 NAD+ [cytosol] + 0.0032768 NADH [cytosol] + 0.00293621 NADP+ [cytosol] + 0.00293222 NADPH [cytosol] + 0.089443 Magnesium [cytosol] + 0.0226302 Sulfate [cytosol] + 0.0368877 Cobalt ion [cytosol] + 0.120515 ammonium ion [cytosol] => 30 ADP [cytosol] + 30 H+ [cytosol] + 30 Orthophosphate [cytosol] | several | - | - | -
IMDHT: 3-isopropylmalate dehydratase | (2S)-2-Isopropylmalate => 2-Isopropylmaleate + H2O | cytosol | - | Synpcc7942_1898 and Synpcc7942_2548 | -
IMDHT_3c2hmp: 3-isopropylmalate dehydratase, 3-Carboxy-2-hydroxy-4-methylpentanoate forming | 2-Isopropylmaleate + H2O => (2R,3S)-3-Isopropylmalate | cytosol | - | Synpcc7942_1898 and Synpcc7942_2548 | -
NDH-1(4)um: NAD(P)H dehydrogenase, carbon dioxide coupled (plastoquinone-8 & 4 protons)( Thylakoid) | CO2 [cytosol] + 2 Reduced ferredoxin [cytosol] + H2O [cytosol] + 4 H+ [cytosol] + Plastoquinone-9 [thylakoid membrane] => 2 Oxidized ferredoxin [cytosol] + 3 H+ [thylakoid lumen] + HCO3- [cytosol] + Plastoquinol-9 [thylakoid membrane] | several | - | Synpcc7942_1343 and Synpcc7942_1415 and Synpcc7942_1180 and Synpcc7942_1346 and Synpcc7942_1345 and Synpcc7942_1743 and Synpcc7942_1344 and Synpcc7942_1182 and Synpcc7942_1181 and Synpcc7942_0413 and Synpcc7942_2234 and Synpcc7942_1982 and Synpcc7942_2487 and Synpcc7942_2257 and Synpcc7942_1908 and Synpcc7942_1106 and Synpcc7942_2092 and Synpcc7942_2091 and Synpcc7942_2093 and Synpcc7942_2094 | -
SPTr: Serine-pyruvate aminotransferase | L-Alanine + Hydroxypyruvate <=> Pyruvate + L-Serine | cytosol | - | Synpcc7942_2160 | -
KARA1i: Acetohydroxy acid isomeroreductase | 2-Acetolactate + H+ + NADPH => 2,3-Dihydroxy-3-methylbutanoate + NADP+ | cytosol | - | Synpcc7942_1552 | -
BM_PROTEIN: Biomass: protein | 0.7662 L-Alanyl-tRNA(Ala) + 0.4548 L-Arginyl-tRNA(Arg) + 0.3658 L-Asparaginyl-tRNA(Asn) + 0.4539 L-Aspartyl-tRNA(Asp) + 9.0199 ATP + 0.0899 L-Cysteinyl-tRNA(Cys) + 0.502 L-Glutaminyl-tRNA(Gln) + 0.5465 L-Glutamyl-tRNA(Glu) + 0.6663 Glycyl-tRNA(Gly) + 18.0398 GTP + 27.0597 H2O + 0.1679 L-Histidyl-tRNA(His) + 0.5665 L-Isoleucyl-tRNA(Ile) + 1.0294 L-Leucyl-tRNA + 0.3777 L-Lysyl-tRNA + 0.177 L-Methionyl-tRNA + 0.3622 L-Phenylalanyl-tRNA(Phe) + 0.463 L-Prolyl-tRNA(Pro) + 0.5238 L-Seryl-tRNA(Ser) + 0.4957 L-Threonyl-tRNA(Thr) + 0.1398 L-Tryptophanyl-tRNA(Trp) + 0.2633 L-Tyrosyl-tRNA(Tyr) + 0.6082 L-Valyl-tRNA(Val) => 9.0199 ADP + Protein component of biomass + 18.0398 GDP + 36.0797 H+ + 27.0597 Orthophosphate + 0.7662 tRNA(Ala) + 0.4548 tRNA(Arg) + 0.3658 tRNA(Asn) + 0.4539 tRNA(Asp) + 0.0899 tRNA(Cys) + 0.502 tRNA(Gln) + 0.5465 tRNA(Glu) + 0.6663 tRNA(Gly) + 0.1679 tRNA(His) + 0.5665 tRNA(Ile) + 1.0294 tRNA(Leu) + 0.3777 tRNA(Lys) + 0.177 tRNA(Met) + 0.3622 tRNA(Phe) + 0.463 tRNA(Pro) + 0.5238 tRNA(Ser) + 0.4957 tRNA(Thr) + 0.1398 tRNA(Trp) + 0.2633 tRNA(Tyr) + 0.6082 tRNA(Val) | cytosol | - | - | -
BM_RNA: Biomass: RNA | 0.69466 ATP + 0.86375 CTP + 0.86375 GTP + 0.69466 UTP => RNA component of biomass + 3.11683 Diphosphate | cytosol | - | - | -
ADPGDP: ADP-glucose diphosphatase | ADP-glucose + H2O => AMP + D-Glucose 1-phosphate + 2 H+ | cytosol | - | Synpcc7942_2271 | -
FACOAL100i: fatty acid CoA ligase decanoate | ATP + CoA + Decanoate n C100 => AMP + Decanoyl CoA n C100CoA + Diphosphate | cytosol | - | Synpcc7942_0918 | -
FACOAL120i: fatty acid CoA ligase dodecanoate | ATP + CoA + Dodecanoate n C120 => AMP + Dodecanoyl CoA n C120CoA + Diphosphate | cytosol | - | Synpcc7942_0918 | -
FACOAL161i: fatty acid CoA ligase hexadecenoate | ATP + CoA + Hexadecenoate n C161 => AMP + Hexadecenoyl CoA n C161CoA + Diphosphate | cytosol | - | Synpcc7942_0918 | -
FACOAL80i: fatty acid CoA ligase octanoate | ATP + CoA + octanoate n C80 => AMP + Octanoyl CoA n C80CoA + Diphosphate | cytosol | - | Synpcc7942_0918 | -
BM_MEM_LIPIDS: Biomass objective function | 0.063325 Digalactosyl-diacylglycerol(16:1(9Z)/16:0) + 0.04039 Digalactosyl-diacylglycerol(16:1(9Z)/16:1(9Z)) + 0.043961 Digalactosyl-diacylglycerol(18:1(9Z)/16:0) + 0.021025 Digalactosyl-diacylglycerol(18:1(9Z)/16:1(9Z)) + 0.26732 1,2-Diacyl-3-O-galactosyl-sn-glycerol(16:1(9Z)/16:0) + 0.19923 1,2-Diacyl-3-O-galactosyl-sn-glycerol(16:1(9Z)/16:1(9Z)) + 0.17207 1,2-Diacyl-3-O-galactosyl-sn-glycerol(18:1(9Z)/16:0) + 0.10399 1,2-Diacyl-3-O-galactosyl-sn-glycerol(18:1(9Z)/16:1(9Z)) + 0.27262 Phosphatidylglycerol(18:1(9Z)/16:0) => Lipid component of biomass | cytosol | - | - | -
FA183ACPHi: fatty acyl ACP hydrolase | H2O + α-lineloyl-ACP (n-C18:3ACP) => Acyl-carrier protein + H+ + α-lineloyl (n-C18:3) | cytosol | - | - | -
FACOAL1831i: fatty acid CoA ligase | ATP + CoA + α-lineloyl (n-C18:3) => AMP + linolenic coenzyme A + Diphosphate | cytosol | - | Synpcc7942_0918 | -
FACOAE183: fatty acid CoA thioesterase linolenic acid | H2O + linolenic coenzyme A => CoA + H+ + α-lineloyl (n-C18:3) | cytosol | - | - | -
AOOA: 5-Amino-2-oxopentanoate:2-oxoglutarate aminotransferase, cytosol | 2-Oxoglutarate + L-Histidinol phosphate <=> L-Glutamate + 3-(Imidazol-4-yl)-2-oxopropyl phosphate | cytosol | - | Synpcc7942_1030 | -
DAPNH4T: LL-diaminopimelate aminotransferase | L-Glutamate + H2O + H+ + 2,3,4,5-Tetrahydrodipicolinate => LL-2,6-Diaminoheptanedioate + 2-Oxoglutarate | cytosol | - | Synpcc7942_0853 | -
FACOAE182: fatty acid CoA thioesterase linoleic acid | H2O + linoleic coenzyme A => CoA + H+ + linoleoate (n-C18:2) | cytosol | - | - | -
FACOAL1821i: fatty acid CoA ligase | ATP + CoA + linoleoate (n-C18:2) => AMP + linoleic coenzyme A + Diphosphate | cytosol | - | Synpcc7942_0918 | -